One subsystem of MYb121 (Mvgnu/glyclact), a genome-scale metabolic model of an organism or community that the file does not name: 191 reactions and 182 genes.
The model file names no subsystems; reactions are grouped by the subsystem or pathway that their identifiers have in BiGG, VMH, KEGG or MetaCyc, so a group may be only a fragment of its pathway.

1. 2-dehydro-D-gluconate reductase (NADH)
   2-Dehydro-D-gluconate + H+ + NADH → D-Gluconate + NAD+  (cytosol)
   Genes: IDEJOOOH_03011

2. 5-keto-D-gluconate 5-reductase
   D-Gluconate + NAD+ ⇌ 5-Dehydro-D-gluconate + H+ + NADH  (cytosol)
   Genes: IDEJOOOH_02548 or IDEJOOOH_03012

3. 5-dehydro-D-gluconate reductase, EC 1.1.1.69
   5-Dehydro-D-gluconate + H+ + NADPH → D-Gluconate + NADP+  (cytosol)
   Genes: IDEJOOOH_02548

4. Gluconokinase, EC 2.7.1.12
   ATP + D-Gluconate → 6-Phospho-D-gluconate + ADP + H+  (cytosol)
   Genes: IDEJOOOH_02547 or IDEJOOOH_02705

5. Phosphogluconate phosphatase
   6-Phospho-D-gluconate + H2O → D-Gluconate + Phosphate  (cytosol)
   Genes: IDEJOOOH_02099 or IDEJOOOH_03037

6. L-idonate 5-dehydrogenase, EC 1.1.1.264, 1.1.1.366
   5-Dehydro-D-gluconate + H+ + NADH ⇌ L-Idonate + NAD+  (cytosol)
   Genes: IDEJOOOH_00065

7. L-indonate 5-dehydrogenase (NADP), EC 1.1.1.264
   5-Dehydro-D-gluconate + H+ + NADPH → L-Idonate + NADP+  (cytosol)
   Genes: IDEJOOOH_00065

8. 2-dehydro-D-gluconate reductase (NADPH), EC 1.1.1.215
   2-Dehydro-D-gluconate + H+ + NADPH → D-Gluconate + NADP+  (cytosol)
   Genes: IDEJOOOH_03011

9. 2-Inosose dehydratase, EC 4.2.1.44
   2-Inosose → D-2,3-Diketo 4-deoxy-epi-inositol + H2O  (cytosol)
   Genes: IDEJOOOH_02738

10. 3-hydroxycinnamate hydroxylase, EC 1.14.13.127
   3-hydroxycinnamic acid + H+ + NADH + O2 → 2,3-dihydroxicinnamic acid + H2O + NAD+  (cytosol)

11. 2,3-dihydroxycinnamate 1,2-dioxygenase, EC 1.13.11.16
   2,3-dihydroxicinnamic acid + O2 → H+ + 2-hydroxy-6-ketononatrienedioate  (cytosol)

12. 2-hydroxy-6-ketononotrienedioate hydrolase, EC 3.7.1.14
   H2O + 2-hydroxy-6-ketononatrienedioate → Fumarate + H+ + 2-Oxopent-4-enoate  (cytosol)

13. 2-oxopent-4-enoate hydratase, EC 4.2.1.80
   H2O + 2-Oxopent-4-enoate → 4-Hydroxy-2-oxopentanoate  (cytosol)

14. 4-hydroxy-2-oxopentanoate aldolase, EC 4.1.2.n4, 4.1.3.39
   4-Hydroxy-2-oxopentanoate → Acetaldehyde + Pyruvate  (cytosol)

15. Aldehyde dehydrogenase (acetaldehyde, NAD), EC 1.2.1.3, 1.2.1.5
   Acetaldehyde + H2O + NAD+ → Acetate + 2 H+ + NADH  (cytosol)
   Genes: IDEJOOOH_01867 or IDEJOOOH_04522

16. Aldehyde dehydrogenase (acetaldehyde, NADP), EC 1.2.1.-, 1.2.1.4, 1.2.1.5
   Acetaldehyde + H2O + NADP+ → Acetate + 2 H+ + NADPH  (cytosol)
   Genes: IDEJOOOH_00195 or IDEJOOOH_01037 or IDEJOOOH_01256 or IDEJOOOH_01867

17. 2-dehydro-3-deoxy-6-phosphogalactonate aldolase, EC 4.1.2.21, 4.1.2.55
   2-Dehydro-3-deoxy-D-galactonate 6-phosphate ⇌ Glyceraldehyde 3-phosphate + Pyruvate  (cytosol)
   Genes: IDEJOOOH_03021

18. Glyceraldehyde-3-phosphate phosphatase
   Glyceraldehyde 3-phosphate + H2O → D-Glyceraldehyde + Phosphate  (cytosol)
   Genes: IDEJOOOH_00428

19. Alcohol dehydrogenase (glycerol), EC 1.1.1.21, 1.1.1.72
   D-Glyceraldehyde + H+ + NADH ⇌ Glycerol + NAD+  (cytosol)
   Genes: IDEJOOOH_00191 or IDEJOOOH_01122 or IDEJOOOH_01528 or IDEJOOOH_01608 or IDEJOOOH_01819 or IDEJOOOH_01867 or IDEJOOOH_03295

20. Glycerol dehydrogenase, EC 1.1.1.6
   Glycerol + NAD+ → Dihydroxyacetone + H+ + NADH  (cytosol)
   Genes: IDEJOOOH_01730 or IDEJOOOH_02533

21. Dihydroxyacetone phosphotransferase, EC 2.7.1.121
   Dihydroxyacetone + Phosphoenolpyruvate → Dihydroxyacetone phosphate + Pyruvate  (cytosol)
   Genes: (IDEJOOOH_01803 and IDEJOOOH_02212) or (IDEJOOOH_03781 and IDEJOOOH_03782) or (IDEJOOOH_03781 and IDEJOOOH_03782 and IDEJOOOH_04167)

22. Alkaline phosphatase, EC 3.1.3.1, 3.1.3.2
   Dihydroxyacetone phosphate + H2O → Dihydroxyacetone + Phosphate  (cytosol)
   Genes: IDEJOOOH_00943 or IDEJOOOH_02099

23. L-fuculose 1-phosphate aldolase, EC 4.1.2.17
   L-Fuculose 1-phosphate ⇌ Dihydroxyacetone phosphate + L-Lactaldehyde  (cytosol)
   Genes: IDEJOOOH_02760 or IDEJOOOH_02769

24. Glycerol-3-phosphate dehydrogenase (NADP), EC 1.1.1.94
   Glycerol 3-phosphate + NADP+ ⇌ Dihydroxyacetone phosphate + H+ + NADPH  (cytosol)
   Genes: IDEJOOOH_04327

25. Rhamnulose-1-phosphate aldolase, EC 4.1.2.19
   L-Rhamnulose 1-phosphate ⇌ Dihydroxyacetone phosphate + L-Lactaldehyde  (cytosol)
   Genes: IDEJOOOH_00262

26. Tagatose-bisphosphate aldolase, EC 4.1.2.40
   D-Tagatose 1,6-biphosphate ⇌ Dihydroxyacetone phosphate + Glyceraldehyde 3-phosphate  (cytosol)
   Genes: IDEJOOOH_01804

27. Lactaldehyde dehydrogenase, EC 1.2.1.22
   H2O + L-Lactaldehyde + NAD+ → 2 H+ + L-Lactate + NADH  (cytosol)
   Genes: IDEJOOOH_00269 or IDEJOOOH_01867 or IDEJOOOH_04522

28. Lacaldehyde reductase (S-propane-1,2-diol forming), EC 1.1.1.77
   H+ + L-Lactaldehyde + NADH ⇌ (S)-Propane-1,2-diol + NAD+  (cytosol)
   Genes: IDEJOOOH_02525 or IDEJOOOH_03529

29. Lacaldehyde reductase (S-propane-1,2-diol forming)
   H+ + L-Lactaldehyde + NADPH → (S)-Propane-1,2-diol + NADP+  (cytosol)
   Genes: IDEJOOOH_04045

30. Glycerol kinase, EC 2.7.1.30
   ATP + Glycerol → ADP + Glycerol 3-phosphate + H+  (cytosol)
   Genes: IDEJOOOH_00452 or IDEJOOOH_04355

31. Glycerol-3-phosphatase, EC 3.1.3.2, 3.1.3.21
   Glycerol 3-phosphate + H2O → Glycerol + Phosphate  (cytosol)
   Genes: IDEJOOOH_01054

32. 3-(3-hydroxy-phenyl)propionate hydroxylase, EC 1.14.13.127
   3-(3-hydroxy-phenyl)propionate + H+ + NADH + O2 → 3-(2,3-Dihydroxyphenyl)propanoate + H2O + NAD+  (cytosol)

33. 2,3-dihydroxypheylpropionate 1,2-dioxygenase, EC 1.13.11.16
   3-(2,3-Dihydroxyphenyl)propanoate + O2 → H+ + 2-Hydroxy-6-oxonona-2,4-diene-1,9-dioate  (cytosol)

34. 2-hydroxy-6-ketonona-2,4-dienedioic acid hydrolase, EC 3.7.1.14
   H2O + 2-Hydroxy-6-oxonona-2,4-diene-1,9-dioate → H+ + 2-Oxopent-4-enoate + Succinate  (cytosol)

35. Propanoyl-CoA: succinate CoA-transferase, EC 2.8.3.1
   Propanoyl-CoA + Succinate → Propionate (n-C3:0) + Succinyl-CoA  (cytosol)

36. Acetate-CoA ligase (ADP-forming), EC 6.2.1.13
   ATP + CoA + Propionate (n-C3:0) → ADP + Phosphate + Propanoyl-CoA  (cytosol)
   Genes: IDEJOOOH_04077

37. Propanoyl-CoA:NADP+ 2-oxidoreductase, EC 1.3.1.-, 1.3.1.84
   NADP+ + Propanoyl-CoA ⇌ H+ + NADPH + Propenoyl-CoA  (cytosol)
   Genes: IDEJOOOH_00064

38. Phosphate acetyltransferase, EC 2.3.1.222, 2.3.1.8
   Phosphate + Propanoyl-CoA → CoA + Propanoyl phosphate  (cytosol)
   Genes: IDEJOOOH_03189

39. Propionate kinase, EC 2.7.2.15
   ADP + Propanoyl phosphate ⇌ ATP + Propionate (n-C3:0)  (cytosol)
   Genes: IDEJOOOH_01754 or IDEJOOOH_03190

40. Alpha-amylase
   1,4-alpha-D-glucan → Maltohexaose  (cytosol)
   Genes: IDEJOOOH_01900

41. Amylomaltase (maltohexaose), EC 2.4.1.25
   Maltose + Maltohexaose → D-Glucose + Maltoheptaose  (cytosol)
   Genes: IDEJOOOH_02691 or IDEJOOOH_02920

42. Xylose isomerase, EC 5.3.1.5
   D-Glucose ⇌ D-Fructose  (cytosol)
   Genes: IDEJOOOH_03758

43. Hexokinase (D-fructose:ATP), EC 2.7.1.1, 2.7.1.4
   ATP + D-Fructose → ADP + D-Fructose 6-phosphate + H+  (cytosol)
   Genes: IDEJOOOH_01378 or IDEJOOOH_02800

44. D-fructose 6-phosphate phosphatase
   D-Fructose 6-phosphate + H2O → D-Fructose + Phosphate  (cytosol)
   Genes: IDEJOOOH_02099 or IDEJOOOH_03024 or IDEJOOOH_03193 or IDEJOOOH_04412

45. Mannitol-1-phosphate 5-dehydrogenase, EC 1.1.1.17
   D-Mannitol 1-phosphate + NAD+ ⇌ D-Fructose 6-phosphate + H+ + NADH  (cytosol)
   Genes: IDEJOOOH_02983

46. Mannose-6-phosphate isomerase, EC 5.3.1.8
   D-Mannose 6-phosphate ⇌ D-Fructose 6-phosphate  (cytosol)
   Genes: IDEJOOOH_00326 or IDEJOOOH_02642

47. Sorbitol-6-phosphate dehydrogenase, EC 1.1.1.140
   NAD+ + D-Sorbitol 6-phosphate ⇌ D-Fructose 6-phosphate + H+ + NADH  (cytosol)
   Genes: IDEJOOOH_01846

48. Maltodextrin phosphorylase (maltoheptaose), EC 2.4.1.1
   Maltoheptaose + Phosphate ⇌ D-Glucose 1-phosphate + Maltohexaose  (cytosol)
   Genes: IDEJOOOH_02692

49. Maltodextrin phosphorylase (maltopentaose), EC 2.4.1.1
   Maltopentaose + Phosphate ⇌ D-Glucose 1-phosphate + Maltotetraose  (cytosol)
   Genes: IDEJOOOH_02692

50. Maltodextrin phosphorylase (maltohexaose), EC 2.4.1.1
   Maltohexaose + Phosphate ⇌ D-Glucose 1-phosphate + Maltopentaose  (cytosol)
   Genes: IDEJOOOH_02692

51. Phosphoglucomutase, EC 5.4.2.2, 5.4.2.5, 5.4.2.8
   D-Glucose 1-phosphate ⇌ D-Glucose 6-phosphate  (cytosol)
   Genes: IDEJOOOH_01041 or IDEJOOOH_02099

52. Fructoselysine phosphate deglycase
   Fructoselysine Phosphate + H2O ⇌ D-Glucose 6-phosphate + L-Lysine  (cytosol)

53. Alpha,alpha-trehalose-phosphate synthase (UDP-forming), EC 2.4.1.15
   D-Glucose 6-phosphate + UDPglucose → H+ + Alpha,alpha'-Trehalose 6-phosphate + UDP  (cytosol)
   Genes: IDEJOOOH_01753

54. Trehalose-6-phosphate hydrolase, EC 3.2.1.122, 3.2.1.93
   H2O + Alpha,alpha'-Trehalose 6-phosphate → D-Glucose 6-phosphate + D-Glucose  (cytosol)
   Genes: IDEJOOOH_04235

55. Trehalose-phosphatase, EC 3.1.3.12
   H2O + Alpha,alpha'-Trehalose 6-phosphate → Phosphate + Trehalose  (cytosol)
   Genes: IDEJOOOH_01754

56. Maltose trehalose isomerase, EC 5.4.99.16
   Trehalose ⇌ Maltose  (cytosol)
   Genes: IDEJOOOH_02686

57. Amylomaltase (maltotriose), EC 2.4.1.25
   Maltose + Maltotriose → D-Glucose + Maltotetraose  (cytosol)
   Genes: IDEJOOOH_02691 or IDEJOOOH_02920

58. Amylomaltase (maltotetraose), EC 2.4.1.25
   Maltose + Maltotetraose → D-Glucose + Maltopentaose  (cytosol)
   Genes: IDEJOOOH_02691 or IDEJOOOH_02920

59. Amylomaltase (maltopentaose), EC 2.4.1.25
   Maltose + Maltopentaose → D-Glucose + Maltohexaose  (cytosol)
   Genes: IDEJOOOH_02691 or IDEJOOOH_02920

60. Maltooligosyltrehalose synthase (maltohexaose)
   Maltohexaose → Maltotetraosyltrehalose  (cytosol)

61. Maltooligosyltrehalose trehalohydrolase (maltotetraosyltrehalose)
   H2O + Maltotetraosyltrehalose → Maltotetraose + Trehalose  (cytosol)

62. Maltooligosyltrehalose synthase (maltotetraose)
   Maltotetraose → Maltosyltrehalose  (cytosol)
   Genes: IDEJOOOH_00150

63. Maltooligosyltrehalose trehalohydrolase (maltosyltrehalose)
   H2O + Maltosyltrehalose → Maltose + Trehalose  (cytosol)
   Genes: IDEJOOOH_00151

64. Alpha,alpha-trehalase, EC 3.2.1.28
   H2O + Trehalose → 2 D-Glucose  (cytosol)
   Genes: IDEJOOOH_04097

65. Maltodextrin glucosidase (maltopentaose), EC 3.2.1.20, 3.2.1.74
   H2O + Maltopentaose → D-Glucose + Maltotetraose  (cytosol)

66. UDPglucose--hexose-1-phosphate uridylyltransferase, EC 2.7.7.12
   Alpha-D-Galactose 1-phosphate + UDPglucose ⇌ D-Glucose 1-phosphate + UDPgalactose  (cytosol)
   Genes: IDEJOOOH_00991

67. UDPglucose 4-epimerase, EC 5.1.3.2
   UDPglucose ⇌ UDPgalactose  (cytosol)
   Genes: IDEJOOOH_00082 or IDEJOOOH_02331 or IDEJOOOH_03179 or IDEJOOOH_03359

68. Maltooligosyltrehalose synthase (maltoheptaose)
   Maltoheptaose → Maltopentaosyltrehalose  (cytosol)

69. Maltooligosyltrehalose trehalohydrolase (maltopentaosyltrehalose)
   H2O + Maltopentaosyltrehalose → Maltopentaose + Trehalose  (cytosol)

70. Arbutin 6-phosphate glucohydrolase, EC 3.2.1.86
   Arbutin 6-phosphate + H2O → D-Glucose 6-phosphate + Hydroquinone  (cytosol)
   Genes: IDEJOOOH_00546 or IDEJOOOH_02263 or IDEJOOOH_03412 or IDEJOOOH_04232

71. N-acetylmuramate 6-phosphate hydrolase, EC 4.2.1.126
   N-acetylmuramate 6-phosphate + H2O → N-Acetyl-D-glucosamine 6-phosphate + D-Lactate  (cytosol)
   Genes: IDEJOOOH_03659

72. N-acetylglucosamine-6-phosphate deacetylase, EC 3.5.1.25
   N-Acetyl-D-glucosamine 6-phosphate + H2O → Acetate + D-Glucosamine 6-phosphate  (cytosol)
   Genes: IDEJOOOH_01052

73. Glucosamine-6-phosphate deaminase, EC 3.5.99.6
   D-Glucosamine 6-phosphate + H2O → D-Fructose 6-phosphate + Ammonium  (cytosol)
   Genes: IDEJOOOH_01051

74. N-acetylmannosamine 6-phosphate epimerase, EC 5.1.3.9
   N-Acetyl-D-mannosamine 6-phosphate ⇌ N-Acetyl-D-glucosamine 6-phosphate  (cytosol)

75. Adenosine hydrolase, EC 3.2.2.1, 3.2.2.7, 3.2.2.8
   Adenosine + H2O → Adenine + D-Ribose  (cytosol)
   Genes: IDEJOOOH_02467 or IDEJOOOH_03846

76. Ribokinase, EC 2.7.1.15
   ATP + D-Ribose → ADP + H+ + Alpha-D-Ribose 5-phosphate  (cytosol)
   Genes: IDEJOOOH_00120 or IDEJOOOH_03076 or IDEJOOOH_04042 or IDEJOOOH_04568

77. Phosphopentomutase, EC 5.4.2.2, 5.4.2.7
   Alpha-D-Ribose 1-phosphate ⇌ Alpha-D-Ribose 5-phosphate  (cytosol)
   Genes: IDEJOOOH_04554

78. Ribose 5-phosphate phosphatase
   H2O + Alpha-D-Ribose 5-phosphate → Phosphate + D-Ribose  (cytosol)
   Genes: IDEJOOOH_01054 or IDEJOOOH_02099 or IDEJOOOH_03024 or IDEJOOOH_03193

79. Aldehyde dehydrogenase (phenylacetaldehyde, NAD), EC 1.2.1.39, 1.2.1.5
   H2O + NAD+ + Phenylacetaldehyde ⇌ 2 H+ + NADH + Phenylacetic acid  (cytosol)
   Genes: IDEJOOOH_01867

80. Aldehyde dehydrogenase (propanal, NADP)
   H2O + NADP+ + Propanal → 2 H+ + NADPH + Propionate (n-C3:0)  (cytosol)
   Genes: IDEJOOOH_00195 or IDEJOOOH_01867

81. Aldehyde dehydrogenase (butanal, NAD)
   Butanal + H2O + NAD+ → Butyrate (n-C4:0) + 2 H+ + NADH  (cytosol)
   Genes: IDEJOOOH_04522

82. Acetyl-CoA:butyrate-CoA transferase, EC 2.8.3.8
   Acetyl-CoA + Butyrate (n-C4:0) → Acetate + Butanoyl-CoA  (cytosol)

83. Allantoate amidohydrolase, EC 3.5.3.9
   Allantoate + 2 H2O + 2 H+ → CO2 + 2 Ammonium + (-)-Ureidoglycolate  (cytosol)
   Genes: IDEJOOOH_01473

84. Altronate hydrolase, EC 4.2.1.7
   D-Altronate → 2-Dehydro-3-deoxy-D-gluconate + H2O  (cytosol)
   Genes: IDEJOOOH_03909

85. 2-dehydro-3-deoxygluconokinase, EC 2.7.1.178, 2.7.1.45
   2-Dehydro-3-deoxy-D-gluconate + ATP → 2-Dehydro-3-deoxy-D-gluconate 6-phosphate + ADP + H+  (cytosol)
   Genes: IDEJOOOH_02860 or IDEJOOOH_03009

86. N-acetyl-D-mannosamine kinase, EC 2.7.1.60
   N-Acetyl-D-mannosamine + ATP → N-Acetyl-D-mannosamine 6-phosphate + ADP + H+  (cytosol)
   Genes: IDEJOOOH_01419

87. L-fucose isomerase, EC 5.3.1.3
   D Arabinose ⇌ D-Ribulose  (cytosol)

88. L-arabinose isomerase, EC 5.3.1.4, 5.3.1.5
   L-Arabinose ⇌ L-Ribulose  (cytosol)
   Genes: IDEJOOOH_00338

89. L-ribulokinase (L-ribulose), EC 2.7.1.16
   ATP + L-Ribulose → ADP + H+ + L-Ribulose 5-phosphate  (cytosol)
   Genes: IDEJOOOH_00337

90. L-ribulose-phosphate 4-epimerase, EC 5.1.3.4
   L-Ribulose 5-phosphate ⇌ D-Xylulose 5-phosphate  (cytosol)
   Genes: IDEJOOOH_01562 or IDEJOOOH_02760

91. L-ascorbate 6-phosphate lactonase, EC 3.1.1.-
   L-ascorbate-6-phosphate + H2O → 3-keto-L-gulonate-6-phosphate + H+  (cytosol)

92. 3-keto-L-gulonate 6-phosphate decarboxylase, EC 4.1.1.85
   3-keto-L-gulonate-6-phosphate + H+ → CO2 + L-Xylulose 5-phosphate  (cytosol)

93. L-xylulose 5-phosphate 3-epimerase, EC 5.-.-.-, 5.1.3.22
   L-Xylulose 5-phosphate → L-Ribulose 5-phosphate  (cytosol)

94. 6-phospho-beta-glucosidase
   6-Phospho-beta-D-glucosyl-(1,4)-D-glucose + H2O → D-Glucose 6-phosphate + D-Glucose  (cytosol)
   Genes: IDEJOOOH_00546 or IDEJOOOH_03412 or IDEJOOOH_04232

95. 3,5-cyclic-nucleotide phosphodiesterase
   Cyclic diguanosine monophosphate + H2O → 5-Phosphoguanylyl(3->5)guanosine + H+  (cytosol)
   Genes: IDEJOOOH_00095 or IDEJOOOH_01401 or IDEJOOOH_01560 or IDEJOOOH_01755 or IDEJOOOH_02859 or IDEJOOOH_02864 or IDEJOOOH_03236 or IDEJOOOH_03329 or IDEJOOOH_03330 or IDEJOOOH_03668 or IDEJOOOH_03701 or IDEJOOOH_04086 or IDEJOOOH_04270

96. Cytidine hydrolase, EC 3.2.2.3, 3.2.2.8
   Cytidine + H2O → Cytosine + D-Ribose  (cytosol)
   Genes: IDEJOOOH_02467 or IDEJOOOH_03846

97. 2-Deoxy-5-Keto-D-gluconate kinase, EC 2.7.1.92
   ATP + 2-Deoxy-5-keto-D-gluconic acid → ADP + 2-Deoxy-5-keto-D-gluconic acid 6-phosphate + H+  (cytosol)
   Genes: IDEJOOOH_02742 or IDEJOOOH_02744

98. 2-Deoxy-5-keto-D-gluconate 6-phosphate aldolase, EC 4.1.2.29
   2-Deoxy-5-keto-D-gluconic acid 6-phosphate → Dihydroxyacetone phosphate + Malonate semialdehyde  (cytosol)

99. Diacetylchitobiose-6-phosphate hydrolase
   Diacetylchitobiose-6-phosphate + H2O → N-Acetyl-D-glucosamine 6-phosphate + N-Acetyl-D-glucosamine  (cytosol)

100. 2,4-dihydroxyhept-2-ene-1,7-dioic acid aldolase, EC 4.1.2.52
   2,4-Dihydroxyhept-2-enedioate → Pyruvate + Succinic semialdehyde  (cytosol)

101. 2,5-diketo-D-gluconate reductase
   2,5-diketo-D-gluconate + H+ + NADPH → 2-Dehydro-L-gulonate + NADP+  (cytosol)
   Genes: IDEJOOOH_01499 or IDEJOOOH_02450

102. 2-Dehydro-L-gulonate reductase to gluconate (NADH)
   2-Dehydro-L-gulonate + H+ + NADH → D-Gluconate + NAD+  (cytosol)
   Genes: IDEJOOOH_03011

103. 2-Dehydro-L-gulonate reductase to gluconate (NADPH)
   2-Dehydro-L-gulonate + H+ + NADPH → D-Gluconate + NADP+  (cytosol)
   Genes: IDEJOOOH_03011

104. 2-dehydro-L-gulonate reductase (NADH)
   2-Dehydro-L-gulonate + H+ + NADH → L-Idonate + NAD+  (cytosol)
   Genes: IDEJOOOH_03011

105. 2-dehydro-L-gulonate reductase (NADPH)
   2-Dehydro-L-gulonate + H+ + NADPH → L-Idonate + NADP+  (cytosol)
   Genes: IDEJOOOH_03011

106. 2,5-diketo-D-gluconate reductase (NADH)
   2,5-diketo-D-gluconate + H+ + NADH → 5-Dehydro-D-gluconate + NAD+  (cytosol)
   Genes: IDEJOOOH_03011

107. 2,5-diketo-D-gluconate reductase (NADPH), EC 1.1.1.215
   2,5-diketo-D-gluconate + H+ + NADPH → 5-Dehydro-D-gluconate + NADP+  (cytosol)
   Genes: IDEJOOOH_03011

108. Deoxyribokinase, EC 2.7.1.15
   ATP + Deoxyribose → 2-Deoxy-D-ribose 5-phosphate + ADP + H+  (cytosol)
   Genes: IDEJOOOH_00120 or IDEJOOOH_04568

109. Deoxyribose-phosphate aldolase, EC 4.1.2.4
   2-Deoxy-D-ribose 5-phosphate → Acetaldehyde + Glyceraldehyde 3-phosphate  (cytosol)
   Genes: IDEJOOOH_04552 or IDEJOOOH_04567

110. Phosphopentomutase 2 (deoxyribose), EC 5.4.2.7
   2-Deoxy-D-ribose 1-phosphate ⇌ 2-Deoxy-D-ribose 5-phosphate  (cytosol)
   Genes: IDEJOOOH_04554

111. D(-)-tartrate dehydratase, EC 4.2.1.81
   D-tartrate → H2O + Oxaloacetate  (cytosol)
   Genes: IDEJOOOH_00545 or IDEJOOOH_02162

112. D-fructose 1-phosphate phosphatase
   D-Fructose 1-phosphate + H2O → D-Fructose + Phosphate  (cytosol)
   Genes: IDEJOOOH_02099 or IDEJOOOH_03024 or IDEJOOOH_03193

113. L-fucose isomerase, EC 5.3.1.3
   L-Fucose ⇌ L-fuculose  (cytosol)

114. L-fuculokinase, EC 2.7.1.51
   ATP + L-fuculose → ADP + L-Fuculose 1-phosphate + H+  (cytosol)

115. Beta-fructofuranosidase, EC 3.2.1.26
   H2O + Sucrose 6-phosphate → D-Fructose + D-Glucose 6-phosphate  (cytosol)

116. Formyl-CoA Transferase, EC 2.8.3.16
   Formyl-CoA(4-) + Oxalate ⇌ Formate + Oxalyl-CoA  (cytosol)
   Genes: IDEJOOOH_01870

117. Fructose-1-phosphate kinase, EC 2.7.1.56
   ATP + D-Fructose 1-phosphate → ADP + D-Fructose 1,6-bisphosphate + H+  (cytosol)
   Genes: IDEJOOOH_03284

118. Fructoselysine Kinase
   ATP + Fructoselysine → ADP + Fructoselysine Phosphate + H+  (cytosol)

119. Glycerol-2-phosphate phosphatase, EC 3.1.3.19
   Glycerol 2-phosphate + H2O → Glycerol + Phosphate  (cytosol)
   Genes: IDEJOOOH_00094 or IDEJOOOH_03676

120. Glycerol 2-phosphate phosphatase (periplasmic), EC 3.1.3.19
   Glycerol 2-phosphate + H2O → Glycerol + Phosphate  (periplasm)
   Genes: IDEJOOOH_01876

121. Galactarate dehydratase, EC 4.2.1.42
   D-Galactarate → 5-Dehydro-4-deoxy-D-glucarate + H2O  (cytosol)
   Genes: IDEJOOOH_02178 or IDEJOOOH_02382

122. 5-dehydro-4-deoxyglucarate aldolase, EC 4.1.2.20
   5-Dehydro-4-deoxy-D-glucarate → 2-Hydroxy-3-oxopropanoate + Pyruvate  (cytosol)
   Genes: IDEJOOOH_02174

123. Hydroxypyruvate isomerase, EC 5.3.1.22
   Hydroxypyruvate ⇌ 2-Hydroxy-3-oxopropanoate  (cytosol)
   Genes: IDEJOOOH_03399

124. Tartronate semialdehyde reductase, EC 1.1.1.60
   2-Hydroxy-3-oxopropanoate + H+ + NADH ⇌ (R)-Glycerate + NAD+  (cytosol)
   Genes: IDEJOOOH_02173 or IDEJOOOH_02767

125. L-galactonate oxidoreductase, EC 1.1.1.
   L-Galactonate + NAD+ → H+ + NADH + D-Tagaturonate  (cytosol)
   Genes: IDEJOOOH_02817

126. Tagaturonate reductase, EC 1.1.1.58
   D-Altronate + NAD+ ⇌ H+ + NADH + D-Tagaturonate  (cytosol)
   Genes: IDEJOOOH_03910

127. Galactonate dehydratase, EC 4.2.1.140, 4.2.1.6
   D-Galactonate → 2-Dehydro-3-deoxy-D-galactonate + H2O  (cytosol)
   Genes: IDEJOOOH_03020

128. 2-dehydro-3-deoxygalactonokinase, EC 2.7.1.178, 2.7.1.58
   2-Dehydro-3-deoxy-D-galactonate + ATP → 2-Dehydro-3-deoxy-D-galactonate 6-phosphate + ADP + H+  (cytosol)
   Genes: IDEJOOOH_03022

129. Aldose-1-epimerase, EC 5.1.3.3
   Beta D-Galactose → D-Galactose  (periplasm)
   Genes: IDEJOOOH_00993

130. Glucarate dehydratase, EC 4.2.1.40
   D-Glucarate → 5-Dehydro-4-deoxy-D-glucarate + H2O  (cytosol)
   Genes: IDEJOOOH_01149 or IDEJOOOH_02175 or IDEJOOOH_02176

131. Galactitol-1-phosphate dehydrogenase, EC 1.1.1.251
   Galactitol 1-phosphate + NAD+ ⇌ H+ + NADH + D-Tagatose 6-phosphate  (cytosol)
   Genes: IDEJOOOH_03324

132. Phosphofructokinase, EC 2.7.1.11, 2.7.1.144, 2.7.1.56
   ATP + D-Tagatose 6-phosphate → ADP + H+ + D-Tagatose 1,6-biphosphate  (cytosol)
   Genes: IDEJOOOH_02408 or IDEJOOOH_04335

133. L-gulonate reductase, EC 1.1.1.380
   L-gulonate + 2 NAD+ → D-Fructuronate + 2 NADH  (cytosol)

134. Mannonate oxidoreductase, EC 1.1.1.57
   D-Mannonate + NAD+ ⇌ D-Fructuronate + H+ + NADH  (cytosol)
   Genes: IDEJOOOH_03322

135. 3-phosphohydroxypyruvate phosphatase
   3-Phosphohydroxypyruvate + H2O → Hydroxypyruvate + Phosphate  (cytosol)
   Genes: IDEJOOOH_01663

136. Hydroxypyruvate reductase (NADH), EC 1.1.1.26, 1.1.1.29, 1.1.1.81
   H+ + Hydroxypyruvate + NADH → (R)-Glycerate + NAD+  (cytosol)
   Genes: IDEJOOOH_01873 or IDEJOOOH_02550 or IDEJOOOH_03011 or IDEJOOOH_03018 or IDEJOOOH_04565

137. Hydroxypyruvate reductase (NADPH), EC 1.1.1.79, 1.1.1.81
   H+ + Hydroxypyruvate + NADPH → (R)-Glycerate + NADP+  (cytosol)
   Genes: IDEJOOOH_01873 or IDEJOOOH_03011 or IDEJOOOH_04565

138. Ketoinositol reductase
   2-Inosose + H+ + NADPH → Myo-Inositol + NADP+  (cytosol)
   Genes: IDEJOOOH_00116 or IDEJOOOH_02755

139. Myo-Inositol:oxygen oxidoreductase, EC 1.13.99.1
   Myo-Inositol + O2 ⇌ D-Glucuronate + H2O + H+  (cytosol)

140. B-galactosidase, EC 3.2.1.108, 3.2.1.23
   H2O + Lactose → D-Galactose + D-Glucose  (cytosol)
   Genes: IDEJOOOH_01390 or IDEJOOOH_01445

141. Galactokinase, EC 2.7.1.6
   ATP + D-Galactose ⇌ ADP + Alpha-D-Galactose 1-phosphate + H+  (cytosol)
   Genes: IDEJOOOH_00992

142. B-galactosidase, EC 3.2.1.108, 3.2.1.23
   H2O + Lactose → D-Galactose + D-Glucose  (periplasm)
   Genes: IDEJOOOH_00937

143. Lyxose isomerase, EC 5.3.1.-
   L-Lyxose → L-Xylulose  (cytosol)
   Genes: IDEJOOOH_00263

144. L-xylulokinase, EC 2.7.1.53
   ATP + L-Xylulose → ADP + H+ + L-Xylulose 5-phosphate  (cytosol)
   Genes: IDEJOOOH_00337 or IDEJOOOH_02519

145. 2-O-alpha-mannosyl-6-phosphate-D-glycerate hydrolase, EC 3.2.1.170
   H2O + 2(alpha-D-Mannosyl-6-phosphate)-D-glycerate → (R)-Glycerate + D-Mannose 6-phosphate  (cytosol)

146. Mannose 6-phosphate phosphatase
   H2O + D-Mannose 6-phosphate → D-Mannose + Phosphate  (cytosol)
   Genes: IDEJOOOH_00428 or IDEJOOOH_03024 or IDEJOOOH_04412

147. Hexokinase (D-mannose:ATP), EC 2.7.1.1, 2.7.1.7
   ATP + D-Mannose → ADP + H+ + D-Mannose 6-phosphate  (cytosol)
   Genes: IDEJOOOH_02800

148. 3-Methylbutanoyl-CoA:(acceptor) 2,3-oxidoreductase, EC 1.3.8.4, 1.3.8.7, 1.3.99.10
   FAD + Isovaleryl-CoA ⇌ 3-Methylbut-2-enoyl-CoA + FADH2  (cytosol)

149. 2-methylcitrate dehydratase, EC 4.2.1.79
   2-Methylcitrate → Cis-2-Methylaconitate + H2O  (cytosol)

150. 2-methylisocitrate dehydratase, EC 4.2.1.99
   Cis-2-Methylaconitate + H2O ⇌ Methylisocitrate  (cytosol)
   Genes: IDEJOOOH_03521

151. 1-O-Methyl-Beta-D-glucuronidase
   H2O + 1-O-methyl-Beta-D-glucuronate → D-Glucuronate + Methanol  (cytosol)

152. Maltodextrin glucosidase (maltotriose), EC 3.2.1.20
   H2O + Maltotriose → D-Glucose + Maltose  (cytosol)
   Genes: IDEJOOOH_04292

153. D-mannonate hydrolyase, EC 4.2.1.8
   D-Mannonate → 2-Dehydro-3-deoxy-D-gluconate + H2O  (cytosol)
   Genes: IDEJOOOH_00159 or IDEJOOOH_02752

154. 2-Oxobutanoate formate lyase, EC 2.3.1.54
   2-Oxobutanoate + CoA → Formate + Propanoyl-CoA  (cytosol)
   Genes: IDEJOOOH_00793 or IDEJOOOH_03639 or (IDEJOOOH_00792 and IDEJOOOH_00793) or (IDEJOOOH_00792 and IDEJOOOH_00793 and IDEJOOOH_03639)

155. Ring 1,2-phenylacetyl-CoA epoxidase (NADPH)
   H+ + NADPH + O2 + Phenylacetyl-CoA → H2O + NADP+ + Ring 1,2-epoxyphenylacetyl-CoA  (cytosol)
   Genes: IDEJOOOH_00757

156. Ring 1,2-epoxyphenylacetyl-CoA isomerase (oxepin-CoA forming)
   Ring 1,2-epoxyphenylacetyl-CoA ⇌ 2-oxepin-2(3H)-ylideneacetyl-CoA  (cytosol)

157. Oxepin-CoA hydrolase/ 3-oxo-5,6-dehydrosuberyl-CoA semialdehyde dehydrogenase (NADP+)
   2-oxepin-2(3H)-ylideneacetyl-CoA + 2 H2O + NADP+ → 3-oxo-5,6-dehydrosuberyl-CoA + 2 H+ + NADPH  (cytosol)

158. 3-oxo-5,6-dehydrosuberyl-CoA thiolase, EC 2.3.1.223
   3-oxo-5,6-dehydrosuberyl-CoA + CoA → 2,3-dehydroadipyl-CoA + Acetyl-CoA  (cytosol)

159. 2,3-dehydroadipyl-CoA hydratase, EC 4.2.1.17
   2,3-dehydroadipyl-CoA + H2O ⇌ (3S)-3-Hydroxyadipyl-CoA  (cytosol)
   Genes: IDEJOOOH_01561 or IDEJOOOH_03141 or IDEJOOOH_04392

160. Phosphoglycolate phosphatase, EC 3.1.3.18
   2-Phosphoglycolate + H2O → Glycolate + Phosphate  (cytosol)
   Genes: IDEJOOOH_02663

161. Glycolate oxidase
   Glycolate + Menaquinone 8 → Glyoxylate + Menaquinol 8  (cytosol)
   Genes: IDEJOOOH_00403

162. Propane-1,2-diol:NADP+ 1-oxidoreductase, EC 1.1.1
   H+ + D-Lactaldehyde + NADPH → (R)-Propane-1,2-diol + NADP+  (cytosol)
   Genes: IDEJOOOH_01799 or IDEJOOOH_04045

163. Phenylpropanoate Dioxygenase, EC 1.14.12.19
   H+ + NADH + O2 + Phenylpropanoate → Cis-3-(3-carboxyethyl)-3,5-cyclohexadiene-1,2-diol + NAD+  (cytosol)

164. 2,3-dihydroxyphenylpropionate dehydrogenase, EC 1.3.1.87
   Cis-3-(3-carboxyethyl)-3,5-cyclohexadiene-1,2-diol + NAD+ → 3-(2,3-Dihydroxyphenyl)propanoate + H+ + NADH  (cytosol)

165. Ribose 1-phosphokinase
   ATP + Alpha-D-Ribose 1-phosphate → ADP + H+ + D-Ribose 1,5-bisphosphate  (cytosol)

166. Ribose-1,5-bisphosphokinase, EC 2.7.4.23
   ATP + D-Ribose 1,5-bisphosphate → ADP + 5-Phospho-alpha-D-ribose 1-diphosphate  (cytosol)
   Genes: IDEJOOOH_01999

167. Ribose 5-phosphate phosphatase
   H2O + Alpha-D-Ribose 5-phosphate → Phosphate + D-Ribose  (periplasm)
   Genes: IDEJOOOH_01876

168. L-rhamnose isomerase, EC 5.3.1.14
   L-Rhamnose ⇌ L-Rhamnulose  (cytosol)
   Genes: IDEJOOOH_00125 or IDEJOOOH_00263

169. Rhamnulokinase, EC 2.7.1.5
   ATP + L-Rhamnulose → ADP + H+ + L-Rhamnulose 1-phosphate  (cytosol)
   Genes: IDEJOOOH_00264

170. Ribulose-5-Phosphate Phosphatase
   H2O + D-Ribulose 5-phosphate → Phosphate + D-Ribulose  (cytosol)
   Genes: IDEJOOOH_03193

171. Sucrose hydrolyzing enzyme, EC 2.4.1.10, 2.4.1.4, 2.4.1.9, 3.2.1.10, 3.2.1.20, 3.2.1.26, 3.2.1.48
   H2O + Sucrose → D-Fructose + D-Glucose  (cytosol)

172. D Tagatose 1 phosphate kinase
   ATP + D-Tagatose-1-phosphate → ADP + 3 H+ + D-Tagatose 1,6-biphosphate  (cytosol)

173. Taurine dioxygenase, EC 1.14.11.17
   2-Oxoglutarate + O2 + Taurine → Aminoacetaldehyde + CO2 + H+ + Sulfite + Succinate  (cytosol)
   Genes: IDEJOOOH_02633

174. Alpha,alpha-trehalase (periplasm), EC 3.2.1.28
   H2O + Trehalose → 2 D-Glucose  (periplasm)
   Genes: IDEJOOOH_00562

175. UDP-N-acetyl-D-galactosamine pyrophosphohydrolase (periplasm), EC 3.6.1.45
   H2O + UDP-N-acetyl-D-galactosamine → N-Acetyl-D-galactosamine 1-phosphate + 2 H+ + UMP  (periplasm)
   Genes: IDEJOOOH_01275

176. N-acetyl-D-galactosamine 1-phosphatase (periplasm), EC 3.1.3.10
   N-Acetyl-D-galactosamine 1-phosphate + H2O → N-Acetyl-D-galactosamine + Phosphate  (periplasm)

177. UDP-N-acetyl-D-glucosamine pyrophosphohydrolase (periplasm), EC 3.6.1.45
   H2O + UDP-N-acetyl-D-glucosamine → N-Acetyl-D-glucosamine 1-phosphate + 2 H+ + UMP  (periplasm)
   Genes: IDEJOOOH_01275

178. N-acetyl-D-glucosamine 1-phosphatase (periplasm), EC 3.1.3.10
   N-Acetyl-D-glucosamine 1-phosphate + H2O → N-Acetyl-D-glucosamine + Phosphate  (periplasm)

179. UDPgalactose pyrophosphohydrolase, EC 3.6.1.45
   H2O + UDPgalactose → Alpha-D-Galactose 1-phosphate + 2 H+ + UMP  (periplasm)
   Genes: IDEJOOOH_01275

180. D-galactose 1-phosphatase, EC 3.1.3.94
   Alpha-D-Galactose 1-phosphate + H2O → D-Galactose + Phosphate  (periplasm)
   Genes: IDEJOOOH_00732

181. UDPglucose pyrophosphohydrolase, EC 3.6.1.45, 3.6.1.8, 3.6.1.9
   H2O + UDPglucose → D-Glucose 1-phosphate + 2 H+ + UMP  (periplasm)
   Genes: IDEJOOOH_01275

182. UDP-D-glucuronate pyrophosphohydrolase (periplasm)
   H2O + UDP-D-glucuronate → D-Glucuronate 1-phosphate + 2 H+ + UMP  (periplasm)
   Genes: IDEJOOOH_01275

183. Glucuronate 1-phosphate phosphatase (periplasm)
   D-Glucuronate 1-phosphate + H2O → D-Glucuronate + Phosphate  (periplasm)

184. Uridine hydrolase, EC 3.2.2.3
   H2O + Uridine → D-Ribose + Uracil  (cytosol)
   Genes: IDEJOOOH_02467 or IDEJOOOH_03846

185. Acyl-CoA dehydrogenase (pentanoyl-CoA)
   FAD + Pentanoyl-CoA ⇌ FADH2 + Pent-2-enoyl-CoA  (cytosol)

186. Xylose isomerase, EC 5.3.1.5
   D-Xylose ⇌ D-Xylulose  (cytosol)
   Genes: IDEJOOOH_03758

187. Xylulokinase, EC 2.7.1.17
   ATP + D-Xylulose → ADP + H+ + D-Xylulose 5-phosphate  (cytosol)
   Genes: IDEJOOOH_00290 or IDEJOOOH_00337 or IDEJOOOH_01807 or IDEJOOOH_03757

188. Gamma-glutamyl-gamma aminobutyric acid dehydrogenase, EC 1.2.1.-
   Gamma-glutamyl-gamma-butyraldehyde + H2O + NADP+ ⇌ Gamma-glutamyl-gamma aminobutyric acid + 2 H+ + NADPH  (cytosol)
   Genes: IDEJOOOH_04522

189. Gamma-glutamyl-gamma-aminobutyric acid hydrolase, EC 3.5.1.94
   Gamma-glutamyl-gamma aminobutyric acid + H2O → 4-Aminobutanoate + L-Glutamate  (cytosol)
   Genes: IDEJOOOH_01868 or IDEJOOOH_03386

190. Gamma glutamyl putrescine synthase, EC 6.3.1.11
   ATP + L-Glutamate + Putrescine → ADP + Gamma-glutamyl-putrescine + H+ + Phosphate  (cytosol)
   Genes: IDEJOOOH_03387

191. Gamma glutamyl putrescine oxidase
   Gamma-glutamyl-putrescine + H2O + O2 → Gamma-glutamyl-gamma-butyraldehyde + Hydrogen peroxide + Ammonium  (cytosol)
   Genes: IDEJOOOH_02318 or IDEJOOOH_03384 or IDEJOOOH_04524

Genes: IDEJOOOH_03011, IDEJOOOH_02738, IDEJOOOH_02548, IDEJOOOH_03012, IDEJOOOH_01900, IDEJOOOH_00546, IDEJOOOH_02263, IDEJOOOH_03412, IDEJOOOH_04232, IDEJOOOH_04077, IDEJOOOH_03659, IDEJOOOH_02467, IDEJOOOH_03846, IDEJOOOH_01052, IDEJOOOH_00191, IDEJOOOH_01122, IDEJOOOH_01528, IDEJOOOH_01608, IDEJOOOH_01819, IDEJOOOH_01867, IDEJOOOH_03295, IDEJOOOH_04522, IDEJOOOH_00195, IDEJOOOH_01037, IDEJOOOH_01256, IDEJOOOH_00943, IDEJOOOH_02099, IDEJOOOH_01473, IDEJOOOH_03909, IDEJOOOH_02691, IDEJOOOH_02920, IDEJOOOH_01419, IDEJOOOH_00338, IDEJOOOH_00095, IDEJOOOH_01401, IDEJOOOH_01560, IDEJOOOH_01755, IDEJOOOH_02859, IDEJOOOH_02864, IDEJOOOH_03236, IDEJOOOH_03329, IDEJOOOH_03330, IDEJOOOH_03668, IDEJOOOH_03701, IDEJOOOH_04086, IDEJOOOH_04270, IDEJOOOH_02742, IDEJOOOH_02744, IDEJOOOH_03022, IDEJOOOH_02860, IDEJOOOH_03009, IDEJOOOH_03021, IDEJOOOH_01561, IDEJOOOH_03141, IDEJOOOH_04392, IDEJOOOH_01803, IDEJOOOH_02212, IDEJOOOH_03781, IDEJOOOH_03782, IDEJOOOH_04167, IDEJOOOH_01499, IDEJOOOH_02450, IDEJOOOH_00120, IDEJOOOH_04568, IDEJOOOH_04552, IDEJOOOH_04567, IDEJOOOH_00545, IDEJOOOH_02162, IDEJOOOH_03024, IDEJOOOH_03193, IDEJOOOH_04412, IDEJOOOH_02760, IDEJOOOH_02769, IDEJOOOH_01870, IDEJOOOH_03284, IDEJOOOH_00094, IDEJOOOH_03676, IDEJOOOH_01876, IDEJOOOH_04327, IDEJOOOH_01054, IDEJOOOH_01051, IDEJOOOH_00732, IDEJOOOH_02178, IDEJOOOH_02382, IDEJOOOH_02817, IDEJOOOH_03020, IDEJOOOH_00992, IDEJOOOH_00993, IDEJOOOH_00428, IDEJOOOH_01868, IDEJOOOH_03386, IDEJOOOH_02318, IDEJOOOH_03384, IDEJOOOH_04524, IDEJOOOH_03387, IDEJOOOH_02174, IDEJOOOH_01149, IDEJOOOH_02175, IDEJOOOH_02176, IDEJOOOH_03324, IDEJOOOH_01730, IDEJOOOH_02533, IDEJOOOH_00403, IDEJOOOH_00452, IDEJOOOH_04355, IDEJOOOH_02547, IDEJOOOH_02705, IDEJOOOH_03037, IDEJOOOH_02800, IDEJOOOH_01378, IDEJOOOH_03399, IDEJOOOH_01663, IDEJOOOH_01873, IDEJOOOH_02550, IDEJOOOH_03018, IDEJOOOH_04565, IDEJOOOH_00065, IDEJOOOH_00116, IDEJOOOH_02755, IDEJOOOH_01390, IDEJOOOH_01445, IDEJOOOH_00937, IDEJOOOH_00269, IDEJOOOH_02525, IDEJOOOH_03529, IDEJOOOH_04045, IDEJOOOH_00263, IDEJOOOH_02983, IDEJOOOH_00326, IDEJOOOH_02642, IDEJOOOH_03322, IDEJOOOH_03521, IDEJOOOH_04292, IDEJOOOH_02692, IDEJOOOH_00159, IDEJOOOH_02752, IDEJOOOH_00151, IDEJOOOH_00150, IDEJOOOH_02686, IDEJOOOH_00793, IDEJOOOH_03639, IDEJOOOH_00792, IDEJOOOH_00757, IDEJOOOH_00064, IDEJOOOH_02408, IDEJOOOH_04335, IDEJOOOH_02663, IDEJOOOH_01041, IDEJOOOH_01754, IDEJOOOH_03190, IDEJOOOH_01799, IDEJOOOH_04554, IDEJOOOH_03189, IDEJOOOH_01999, IDEJOOOH_03076, IDEJOOOH_04042, IDEJOOOH_00337, IDEJOOOH_01562, IDEJOOOH_00125, IDEJOOOH_00264, IDEJOOOH_00262, IDEJOOOH_01846, IDEJOOOH_03910, IDEJOOOH_02633, IDEJOOOH_01804, IDEJOOOH_04235, IDEJOOOH_01753, IDEJOOOH_04097, IDEJOOOH_00562, IDEJOOOH_02173, IDEJOOOH_02767, IDEJOOOH_01275, IDEJOOOH_00082, IDEJOOOH_02331, IDEJOOOH_03179, IDEJOOOH_03359, IDEJOOOH_00991, IDEJOOOH_03758, IDEJOOOH_00290, IDEJOOOH_01807, IDEJOOOH_03757, IDEJOOOH_02519

Subsystem: Alternate Carbon Metabolism